A KEGG organism pathway
Organism: Burkholderia oklahomensis C6786 (Prokaryotes > Bacteria > Betaproteobacteria > Burkholderia)
Genes are placed on KEGG's reference pathway by orthology. The organism may not use every step.

## Reaction sequence 1
1) Choline => Betaine aldehyde. Choline + Acceptor <=> Betaine aldehyde + Reduced acceptor (R01025, EC 1.1.99.1). Catalysed by choline dehydrogenase: betA (BG90_5068).
2) Betaine aldehyde => Betaine. Betaine aldehyde + NAD+ + H2O <=> Betaine + NADH + 2 H+ (R02565, EC 1.2.1.8). Catalysed by betaine-aldehyde dehydrogenase: betB (BG90_5069). Alternatively: Betaine aldehyde + NADP+ + H2O <=> Betaine + NADPH + 2 H+ (R02566, EC 1.2.1.8). Catalysed by betaine-aldehyde dehydrogenase: betB.

## Reaction sequence 2 (genes listed for only part of it)
1) Tetrahydrofolate <=> 5,10-Methylenetetrahydrofolate. 5,10-Methylenetetrahydrofolate + Glycine + H2O <=> Tetrahydrofolate + L-Serine (R00945, EC 2.1.2.1). Catalysed by glycine hydroxymethyltransferase: BG90_2308, glyA2 (BG90_5942).
2) 5,10-Methylenetetrahydrofolate <=> 5,10-Methenyltetrahydrofolate. 5,10-Methylenetetrahydrofolate + NADP+ <=> 5,10-Methenyltetrahydrofolate + NADPH (R01220, EC 1.5.1.5). Catalysed by methylenetetrahydrofolate dehydrogenase (NADP+) / methenyltetrahydrofolate cyclohydrolase: BG90_2805.
3) 5,10-Methenyltetrahydrofolate <=> 10-Formyltetrahydrofolate. 5,10-Methenyltetrahydrofolate + H2O <=> 10-Formyltetrahydrofolate + H+ (R01655, EC 3.5.4.9). Catalysed by methylenetetrahydrofolate dehydrogenase (NADP+) / methenyltetrahydrofolate cyclohydrolase: BG90_2805.
4) 10-Formyltetrahydrofolate <=> Tetrahydrofolate. Reaction R00943. No gene is listed for this step.

## Reaction sequence 3 (genes listed for only part of it)
1) L-Methionine => S-Adenosyl-L-methionine. Orthophosphate + Diphosphate + S-Adenosyl-L-methionine <=> ATP + L-Methionine + H2O (R00177, EC 2.5.1.6). Catalysed by S-adenosylmethionine synthetase: metK (BG90_1420).
2) S-Adenosyl-L-methionine => S-Adenosyl-L-homocysteine. S-Adenosyl-L-methionine + DNA cytosine <=> S-Adenosyl-L-homocysteine + 5-Methylcytosine in DNA (R04858, EC 2.1.1.37). Catalysed by DNA (cytosine-5)-methyltransferase 1: dcm (BG90_1675).
3) S-Adenosyl-L-homocysteine => L-Homocysteine. S-Adenosyl-L-homocysteine + H2O <=> Adenosine + L-Homocysteine (R00192, EC 3.13.2.1). Catalysed by adenosylhomocysteinase: ahcY (BG90_1723).
4) L-Serine + L-Homocysteine => L-Cystathionine. Reaction R01290. No gene is listed for this step.

## Further reactions
  5-Methyltetrahydrofolate <=> Tetrahydrofolate. 5-Methyltetrahydrofolate + L-Homocysteine <=> Tetrahydrofolate + L-Methionine (R00946, EC 2.1.1.13). Catalysed by 5-methyltetrahydrofolate--homocysteine methyltransferase: BG90_1204, metH (BG90_1205).
  Tetrahydrofolate <=> 5,10-Methylenetetrahydrofolate. [Protein]-S8-aminomethyldihydrolipoyllysine + Tetrahydrofolate <=> Dihydrolipoylprotein + 5,10-Methylenetetrahydrofolate + Ammonia (R04125, EC 2.1.2.10). Catalysed by glycine cleavage system T protein (aminomethyltransferase): gcvT (BG90_1649).
  5,10-Methylenetetrahydrofolate <=> Dihydrofolate. dUMP + 5,10-Methylenetetrahydrofolate <=> Dihydrofolate + dTMP (R02101, EC 2.1.1.45). Catalysed by thymidylate synthase: thyA (BG90_2615), BG90_5341.
  Dihydrofolate <=> Tetrahydrofolate. Tetrahydrofolate + NAD+ <=> Dihydrofolate + NADH + H+ (R00936, EC 1.5.1.3). Catalysed by dihydrofolate reductase: BG90_2609.
  Dihydrofolate <=> Tetrahydrofolate. Tetrahydrofolate + NADP+ <=> Dihydrofolate + NADPH + H+ (R00939, EC 1.5.1.3). Catalysed by dihydrofolate reductase: BG90_2609.
  5,10-Methylenetetrahydrofolate => 5-Methyltetrahydrofolate. 5-Methyltetrahydrofolate + NAD+ <=> 5,10-Methylenetetrahydrofolate + NADH + H+ (R07168, EC 1.5.1.54). Catalysed by methylenetetrahydrofolate reductase (NADH): metF (BG90_1725).
  5,10-Methenyltetrahydrofolate => Folinic acid. Folinic acid <=> 5,10-Methenyltetrahydrofolate + H2O (R02300, EC 2.1.2.10). Catalysed by glycine cleavage system T protein (aminomethyltransferase): gcvT.
  Folinic acid => 5,10-Methenyltetrahydrofolate. ATP + Folinic acid + H+ <=> ADP + Orthophosphate + 5,10-Methenyltetrahydrofolate (R02301, EC 6.3.3.2). Catalysed by 5-formyltetrahydrofolate cyclo-ligase: BG90_1362.
  5,10-Methenyltetrahydrofolate => Tetrahydrofolate. 5'-Phosphoribosylglycinamide + 5,10-Methenyltetrahydrofolate + H2O <=> 5'-Phosphoribosyl-N-formylglycinamide + Tetrahydrofolate (R04326, EC 2.1.2.2). Catalysed by phosphoribosylglycinamide formyltransferase 1: purN (BG90_725).
  10-Formyltetrahydrofolate => Tetrahydrofolate. 10-Formyltetrahydrofolate + H2O <=> Formate + Tetrahydrofolate (R00944, EC 3.5.1.10). Catalysed by formyltetrahydrofolate deformylase: purU (BG90_1043), purU (BG90_5931).
  10-Formyltetrahydrofolate <=> Tetrahydrofolate. 10-Formyltetrahydrofolate + 5'-Phosphoribosylglycinamide <=> Tetrahydrofolate + 5'-Phosphoribosyl-N-formylglycinamide (R04325, EC 2.1.2.2). Catalysed by phosphoribosylglycinamide formyltransferase 1: purN.
  10-Formyltetrahydrofolate <=> Tetrahydrofolate. 10-Formyltetrahydrofolate + 1-(5'-Phosphoribosyl)-5-amino-4-imidazolecarboxamide <=> Tetrahydrofolate + 1-(5'-Phosphoribosyl)-5-formamido-4-imidazolecarboxamide (R04560, EC 2.1.2.3). Catalysed by phosphoribosylaminoimidazolecarboxamide formyltransferase / IMP cyclohydrolase: purH (BG90_2167).
  Folate => Tetrahydrofolate. Tetrahydrofolate + 2 NAD+ <=> Folate + 2 NADH + 2 H+ (R00937, EC 1.5.1.3). Catalysed by dihydrofolate reductase: BG90_2609.
  Folate => Tetrahydrofolate. Tetrahydrofolate + 2 NADP+ <=> Folate + 2 NADPH + 2 H+ (R00940, EC 1.5.1.3). Catalysed by dihydrofolate reductase: BG90_2609.
  Folate <=> Dihydrofolate. Dihydrofolate + NAD+ <=> Folate + NADH + H+ (R02235, EC 1.5.1.3). Catalysed by dihydrofolate reductase: BG90_2609.
  Folate <=> Dihydrofolate. Dihydrofolate + NADP+ <=> Folate + NADPH + H+ (R02236, EC 1.5.1.3). Catalysed by dihydrofolate reductase: BG90_2609.

## Other genes on the map
  gcvP (BG90_1647): glycine dehydrogenase [K00281; EC 1.4.4.2]
  lpdA (BG90_2810): dihydrolipoyl dehydrogenase [K00382; EC 1.8.1.4]
  lpdA (BG90_3566): dihydrolipoyl dehydrogenase [K00382; EC 1.8.1.4]
  lpdA (BG90_3967): dihydrolipoyl dehydrogenase [K00382; EC 1.8.1.4]
  gcvH (BG90_1648): glycine cleavage system H protein [K02437]

The pathway described above: One carbon pool by folate - Burkholderia oklahomensis C6786
KEGG pathway boc00670
Class: Metabolism > Metabolism of cofactors and vitamins

## Modules complete in this genome
  Tetrahydrofolate biosynthesis, GTP => THF (M00126)
  Betaine biosynthesis, choline => betaine (M00555)
  Glycine cleavage system (M00621)
